Pathway: Polycyclic aromatic hydrocarbon degradation - Acinetobacter sp. C32I
KEGG pathway accx00624
Organism: Acinetobacter sp. C32I
Projected from a reference pathway through KEGG orthologs, so not all of it need apply to this organism.
Only part of this genome's gene assignments is listed here.
Class: Metabolism > Xenobiotics biodegradation and metabolism

Reactions:
* 3,4-Dihydroxybenzoate => 3-Carboxy-cis,cis-muconate. 3,4-Dihydroxybenzoate + Oxygen <=> 3-Carboxy-cis,cis-muconate (R01631, EC 1.13.11.3). Catalysed by protocatechuate 3,4-dioxygenase, beta subunit: pcaH (NDN13_07270).
